One subsystem of SRR9206319.asm1 (Gibbons-Lab/2021_microbiome_course_data), a genome-scale metabolic model of an organism or community that the file does not name: 28 reactions and 29 genes.
The model file names no subsystems; reactions are grouped by the subsystem or pathway that their identifiers have in BiGG, VMH, KEGG or MetaCyc, so a group may be only a fragment of its pathway.

reaction | equation | compartment | EC | gene rule | PMID
Adenylosuccinate synthase | L-Aspartate + GTP + IMP -> N6-(1,2-Dicarboxyethyl)-AMP + GDP + 2 H+ + Phosphate | cytosol | 6.3.4.4 | k141_497_16 | -
Adenylsuccinate lyase | N6-(1,2-Dicarboxyethyl)-AMP <-> AMP + Fumarate | cytosol | 4.3.2.2 | k141_232_16 | -
Adenylosuccinate lyase | (S)-2-[5-Amino-1-(5-phospho-D-ribosyl)imidazole-4-carboxamido]succinate <-> 5-Amino-1-(5-Phospho-D-ribosyl)imidazole-4-carboxamide + Fumarate | cytosol | 4.3.2.2 | k141_232_16 | -
Phosphoribosylaminoimidazolecarboxamide formyltransferase | 10-Formyltetrahydrofolate + 5-Amino-1-(5-Phospho-D-ribosyl)imidazole-4-carboxamide <-> 5-Formamido-1-(5-phospho-D-ribosyl)imidazole-4-carboxamide + 5,6,7,8-Tetrahydrofolate | cytosol | 2.1.2.3 | k141_221_24 or k141_437_17 | -
IMP cyclohydrolase | H2O + IMP <-> 5-Formamido-1-(5-phospho-D-ribosyl)imidazole-4-carboxamide | cytosol | 2.1.2.3, 3.5.4.10 | k141_221_24 or k141_437_17 | -
Phosphoribosylglycinamide formyltransferase | 10-Formyltetrahydrofolate + N1-(5-Phospho-D-ribosyl)glycinamide <-> N2-Formyl-N1-(5-phospho-D-ribosyl)glycinamide + H+ + 5,6,7,8-Tetrahydrofolate | cytosol | 2.1.2.2 | k141_189_17 or k141_257_113 or k141_407_19 or k141_416_10 | -
Phosphoribosylformylglycinamidine synthase | ATP + N2-Formyl-N1-(5-phospho-D-ribosyl)glycinamide + L-Glutamine + H2O -> ADP + 2-(Formamido)-N1-(5-phospho-D-ribosyl)acetamidine + L-Glutamate + 2 H+ + Phosphate | cytosol | 6.3.5.3 | k141_588_26 | -
Phosphoribosylaminoimidazole synthase | ATP + 2-(Formamido)-N1-(5-phospho-D-ribosyl)acetamidine -> ADP + 5-amino-1-(5-phospho-D-ribosyl)imidazole + H+ + Phosphate | cytosol | 6.3.3.1 | k141_407_19 | -
Phosphoribosylaminoimidazole carboxylase | 5-amino-1-(5-phospho-D-ribosyl)imidazole + ATP + Bicarbonate -> 5-phosphoribosyl-5-carboxyaminoimidazole + ADP + H+ + Phosphate | cytosol | 6.3.4.18 | k141_189_17 or k141_409_81 | -
Phosphoribosylaminoimidazole carboxylase (mutase rxn) | 5-amino-1-(5-phospho-D-ribosyl)imidazole-4-carboxylate <-> 5-phosphoribosyl-5-carboxyaminoimidazole | cytosol | 5.4.99.18 | k141_409_81 | -
Fumarate dependent DHORD | (S)-Dihydroorotate + Fumarate -> Orotate + Succinate | cytosol | 1.3.98.1 | k141_257_85 or k141_488_3 | -
Orotate phosphoribosyltransferase | Orotidine 5'-phosphate + Diphosphate <-> Orotate + 5-Phospho-alpha-D-ribose 1-diphosphate | cytosol | 2.4.2.10 | k141_569_44 | -
Glutamine phosphoribosyldiphosphate amidotransferase | L-Glutamine + H2O + 5-Phospho-alpha-D-ribose 1-diphosphate -> L-Glutamate + Diphosphate + 5-Phospho-beta-D-ribosylamine | cytosol | 2.4.2.14 | k141_19_28 or k141_503_8 | -
Phosphoribosylglycinamide synthase | ATP + Glycine + 5-Phospho-beta-D-ribosylamine <-> ADP + N1-(5-Phospho-D-ribosyl)glycinamide + H+ + Phosphate | cytosol | 6.3.4.13 | k141_407_19 | -
GAR transformylase-T | ATP + Formate + N1-(5-Phospho-D-ribosyl)glycinamide -> ADP + N2-Formyl-N1-(5-phospho-D-ribosyl)glycinamide + H+ + Phosphate | cytosol | 2.1.2.- | k141_189_17 or k141_416_10 | -
Aspartate carbamoyltransferase | L-Aspartate + Carbamoyl phosphate -> N-Carbamoyl-L-aspartate + H+ + Phosphate | cytosol | 2.1.3.2 | k141_269_35 or k141_503_6 or (k141_269_35 and k141_370_45) | -
Dihydroorotase | (S)-Dihydroorotate + H2O <-> N-Carbamoyl-L-aspartate + H+ | cytosol | 3.5.2.3 | k141_370_45 or k141_503_6 | -
CTP synthase (glutamine) | ATP + L-Glutamine + H2O + UTP -> ADP + CTP + L-Glutamate + 2 H+ + Phosphate | cytosol | 6.3.4.2 | k141_402_3 | -
Dihydoorotic acid dehydrogenase (quinone8) | (S)-Dihydroorotate + Ubiquinone-8 -> Orotate + Ubiquinol-8 | cytosol | - | (k141_257_85 and k141_488_2) or (k141_488_2 and k141_488_3) | -
Dihydroorotic acid (menaquinone-8) | (S)-Dihydroorotate + Menaquinone 8 -> Menaquinol 8 + Orotate | cytosol | - | k141_488_2 and k141_488_3 | -
Dihydoorotic acid dehydrogenase  irreversible | (S)-Dihydroorotate + O2 -> Hydrogen peroxide + Orotate | cytosol | 1.3.99.11 | k141_488_2 and k141_488_3 | -
IMP dehydrogenase | H2O + IMP + NAD+ -> H+ + NADH + Xanthosine 5'-phosphate | cytosol | 1.1.1.205 | k141_15_3 or k141_54_17 | -
GMP synthase | ATP + Ammonium + Xanthosine 5'-phosphate -> AMP + GMP + 2 H+ + Diphosphate | cytosol | 6.3.5.2 | k141_227_9 | -
Guanylate kinase  GMPdATP | DATP + GMP <-> DADP + GDP | cytosol | 2.7.4.8 | k141_367_72 | -
GMP synthase | ATP + L-Glutamine + H2O + Xanthosine 5'-phosphate -> AMP + L-Glutamate + GMP + 2 H+ + Diphosphate | cytosol | 6.3.5.2 | k141_227_9 | -
Orotidine-5'-phosphate decarboxylase | H+ + Orotidine 5'-phosphate -> CO2 + UMP | cytosol | 4.1.1.23 | k141_152_47 | -
Phosphoribosylaminoimidazolesuccinocarboxamide synthase | 5-amino-1-(5-phospho-D-ribosyl)imidazole-4-carboxylate + L-Aspartate + ATP -> (S)-2-[5-Amino-1-(5-phospho-D-ribosyl)imidazole-4-carboxamido]succinate + ADP + H+ + Phosphate | cytosol | 6.3.2.6 | k141_152_55 | -
YUMP synthetase | Alpha-D-Ribose 5-phosphate + Uracil <-> H2O + Pseudouridine 5 phosphate | cytosol | - | k141_407_49 or (k141_232_15 and k141_569_22) | -

Subsystem: Purine and Pyrimidine Biosynthesis